One subsystem of Prokaryote_Universal (emmamglass/reconstructor), a genome-scale metabolic model of an organism or community that the file does not name: 6 reactions.
The model file names no subsystems; reactions are grouped by the subsystem or pathway that their identifiers have in BiGG, VMH, KEGG or MetaCyc, so a group may be only a fragment of its pathway.

1. Formate Dehydrogenase (Menaquinone), EC 1.1.5.6
   Formate [extracellular] + 2 H+ [extracellular] + Menaquinones [extracellular] <=> CO2 [cytosol] + H+ [cytosol] + MQH2 [cytosol]

2. Formate dehydrogenase, EC 1.1.5.6
   Formate [extracellular] + 2 H+ [extracellular] + Menaquinones [extracellular] <=> CO2 [cytosol] + H+ [cytosol] + MQH2 [cytosol]

3. Formate Dehydrogenase (Menaquinone), EC 1.1.5.6
   Formate [extracellular] + 2 H+ [extracellular] + Menaquinones [extracellular] <=> CO2 [cytosol] + H+ [cytosol] + MQH2 [cytosol]

4. Formate Dehydrogenase (Menaquinone)
   Formate [extracellular] + 2 H+ [extracellular] + Menaquinones [extracellular] <=> CO2 [cytosol] + H+ [cytosol] + MQH2 [cytosol]

5. RXN0-3501.cp, EC 1.7.5.1
   H+ [extracellular] + Nitrate [extracellular] + MQH2 [extracellular] <=> H2O [cytosol] + Nitrite [cytosol] + Menaquinones [cytosol]

6. rxn45148_c
   3 H+ [extracellular] + Nitrate [extracellular] + MQH2 [extracellular] <=> H2O [cytosol] + 2 H+ [cytosol] + Nitrite [cytosol] + Menaquinones [cytosol]

Subsystem: nitrate reduction III (dissimilatory)